Purine catabolism in Eggerthella lenta
Subsystem of Eggerthella_lenta_DSM11767 (turnbaughlab/2022_Elenta_metabolicReconstructions), a genome-scale metabolic model of Eggerthella lenta. It holds 12 reactions and 24 genes.

1. 5aizc decarboxylase
   5-amino-1-(5-phospho-D-ribosyl)imidazole-4-carboxylate + H+ → 5-amino-1-(5-phospho-D-ribosyl)imidazole + CO2  (cytosol)
   Genes: ((Eggerthella_lenta_DSM11767.CDS.273 or Eggerthella_lenta_DSM11767.CDS.273_CDS) and unknown gene) or (Eggerthella_lenta_DSM11767.CDS.273 or Eggerthella_lenta_DSM11767.CDS.273_CDS)

2. 5-Hydroxyisourate amidohydrolase
   5-Hydroxyisourate + H2O ⇌ 5-Hydroxy-2-oxo-4-ureido-2,5-dihydro-1H-imidazole-5-carboxylate + H+  (cytosol)
   Genes: Eggerthella_lenta_DSM11767.CDS.1327 or Eggerthella_lenta_DSM11767.CDS.1327_CDS

3. adenosine hydrolase, EC 3.2.2.1, 3.2.2.7, 3.2.2.8
   Adenosine + H2O → Adenine + D-ribose  (cytosol)
   Genes: Eggerthella_lenta_DSM11767.CDS.1142 or Eggerthella_lenta_DSM11767.CDS.933_CDS or Eggerthella_lenta_DSM11767.CDS.933 or Eggerthella_lenta_DSM11767.CDS.1142_CDS

4. Purine-Nucleoside Phosphorylase (Deoxyadenosine), EC 2.4.2.1
   2-deoxyadenosine + phosphate ⇌ 2-Deoxy-D-ribose 1-phosphate + Adenine  (cytosol)
   Genes: Eggerthella_lenta_DSM11767.CDS.3340_CDS or Eggerthella_lenta_DSM11767.CDS.3340

5. Purine-Nucleoside Phosphorylase (Deoxyguanosine), EC 2.4.2.1, 2.4.2.4
   Deoxyguanosine + phosphate ⇌ 2-Deoxy-D-ribose 1-phosphate + Guanine  (cytosol)
   Genes: Eggerthella_lenta_DSM11767.CDS.3340_CDS or Eggerthella_lenta_DSM11767.CDS.3340

6. Purine-Nucleoside Phosphorylase (Deoxyinosine), EC 2.4.2.1, 2.4.2.4
   Deoxyinosine + phosphate ⇌ 2-Deoxy-D-ribose 1-phosphate + Hypoxanthine  (cytosol)
   Genes: Eggerthella_lenta_DSM11767.CDS.3340 or Eggerthella_lenta_DSM11767.CDS.3340_CDS

7. Purine-Nucleoside Phosphorylase (Inosine), EC 2.4.2.1, 2.4.2.15
   Inosine + phosphate ⇌ Hypoxanthine + alpha-D-Ribose 1-phosphate  (cytosol)
   Genes: Eggerthella_lenta_DSM11767.CDS.3340 or Eggerthella_lenta_DSM11767.CDS.3340_CDS

8. Purine-Nucleoside Phosphorylase (Guanosine), EC 2.4.2.1, 2.4.2.15
   Guanosine + phosphate ⇌ Guanine + alpha-D-Ribose 1-phosphate  (cytosol)
   Genes: Eggerthella_lenta_DSM11767.CDS.3340 or Eggerthella_lenta_DSM11767.CDS.3340_CDS

9. 5-Nucleotidase (IMP), EC 3.1.3.5, 3.1.3.99
   H2O + IMP → Inosine + phosphate  (cytosol)
   Genes: Eggerthella_lenta_DSM11767.CDS.3101_CDS or Eggerthella_lenta_DSM11767.CDS.3101

10. 5-Ureido-4-imidazole carboxylate hydrolase
   5-Ureido-4-imidazole carboxylate + H2O + 2 H+ ⇌ 4-Amino-5-imidazolecarboxylic acid + CO2 + Ammonium  (cytosol)
   Genes: Eggerthella_lenta_DSM11767.CDS.3089_CDS or Eggerthella_lenta_DSM11767.CDS.1525_CDS or Eggerthella_lenta_DSM11767.CDS.3431 or Eggerthella_lenta_DSM11767.CDS.2899_CDS or Eggerthella_lenta_DSM11767.CDS.3089 or Eggerthella_lenta_DSM11767.CDS.1525 or Eggerthella_lenta_DSM11767.CDS.2899 or Eggerthella_lenta_DSM11767.CDS.3431_CDS

11. Ureidoglycine aminohydrolase
   H2O + Ureidoglycine ⇌ Ammonium + (-)-Ureidoglycolate  (cytosol)
   Genes: Eggerthella_lenta_DSM11767.CDS.3089_CDS or Eggerthella_lenta_DSM11767.CDS.3431_CDS or Eggerthella_lenta_DSM11767.CDS.2899_CDS or Eggerthella_lenta_DSM11767.CDS.3431 or Eggerthella_lenta_DSM11767.CDS.2899 or Eggerthella_lenta_DSM11767.CDS.3089 or Eggerthella_lenta_DSM11767.CDS.1525 or Eggerthella_lenta_DSM11767.CDS.1525_CDS

12. xanthine phosphoribosyltransferase, EC 2.4.2.22, 2.4.2.8
   5-Phospho-alpha-D-ribose 1-diphosphate + Xanthine → Diphosphate + Xanthosine 5-phosphate  (cytosol)
   Genes: (Eggerthella_lenta_DSM11767.CDS.1741 or Eggerthella_lenta_DSM11767.CDS.1741_CDS) or (Eggerthella_lenta_DSM11767.CDS.2348_CDS or Eggerthella_lenta_DSM11767.CDS.2348)